Metabolic pathways - Kosakonia sp. MUSA4 (part 1 of 10)
KEGG pathway kou01100
Organism: Kosakonia sp. MUSA4 (Prokaryotes > Bacteria > Enterobacteria > Kosakonia)
Projected from a reference pathway through KEGG orthologs, so not all of it need apply to this organism.
Class: Pathway map

[Fatty acid biosynthesis, elongation (module M00083, complete in this genome)]
(1) Acetyl-[acyl-carrier protein] + Malonyl-[acyl-carrier protein] <=> Acetoacetyl-[acp]. Acetyl-[acyl-carrier protein] + Malonyl-[acyl-carrier protein] <=> Acetoacetyl-[acp] + CO2 + Acyl-carrier protein (R04355, EC 2.3.1.179, 2.3.1.41). Catalysed by 3-oxoacyl-[acyl-carrier-protein] synthase I: C0557_17570; 3-oxoacyl-[acyl-carrier-protein] synthase II: fabF (C0557_03635), C0557_04440, fabF (C0557_09240).
(2) Acetoacetyl-[acp] <=> (3R)-3-Hydroxybutanoyl-[acyl-carrier protein]. (3R)-3-Hydroxybutanoyl-[acyl-carrier protein] + NADP+ <=> Acetoacetyl-[acp] + NADPH + H+ (R04533, EC 1.1.1.100). Catalysed by 3-oxoacyl-[acyl-carrier protein] reductase: C0557_04425, C0557_06440, C0557_08740, C0557_09230, C0557_21525.
(3) (3R)-3-Hydroxybutanoyl-[acyl-carrier protein] <=> But-2-enoyl-[acyl-carrier protein]. (3R)-3-Hydroxybutanoyl-[acyl-carrier protein] <=> But-2-enoyl-[acyl-carrier protein] + H2O (R04428, EC 4.2.1.59). Catalysed by 3-hydroxyacyl-[acyl-carrier protein] dehydratase / trans-2-decenoyl-[acyl-carrier protein] isomerase: C0557_08415; 3-hydroxyacyl-[acyl-carrier-protein] dehydratase: fabZ (C0557_03520).
(4) But-2-enoyl-[acyl-carrier protein] <=> Butyryl-[acp]. Butyryl-[acp] + NAD+ <=> But-2-enoyl-[acyl-carrier protein] + NADH + H+ (R04429, EC 1.3.1.9). Catalysed by enoyl-[acyl-carrier protein] reductase I: C0557_13035; enoyl-[acyl-carrier protein] reductase / trans-2-enoyl-CoA reductase (NAD+): C0557_25975. Alternatively: Butyryl-[acp] + NADP+ <=> But-2-enoyl-[acyl-carrier protein] + NADPH + H+ (R04430, EC 1.3.1.10). Catalysed by enoyl-[acyl-carrier protein] reductase I: C0557_13035.
(5) Butyryl-[acp] + Malonyl-[acyl-carrier protein] <=> 3-Oxohexanoyl-[acp]. Butyryl-[acp] + Malonyl-[acyl-carrier protein] <=> 3-Oxohexanoyl-[acp] + CO2 + Acyl-carrier protein (R04952, EC 2.3.1.179, 2.3.1.41). Catalysed by 3-oxoacyl-[acyl-carrier-protein] synthase I: C0557_17570; 3-oxoacyl-[acyl-carrier-protein] synthase II: fabF, C0557_04440.
(6) 3-Oxohexanoyl-[acp] <=> (3R)-3-Hydroxyhexanoyl-[acyl-carrier protein]. (3R)-3-Hydroxyhexanoyl-[acyl-carrier protein] + NADP+ <=> 3-Oxohexanoyl-[acp] + NADPH + H+ (R04953, EC 1.1.1.100). Catalysed by 3-oxoacyl-[acyl-carrier protein] reductase: C0557_04425, C0557_06440, C0557_08740, C0557_09230, C0557_21525.
(7) (3R)-3-Hydroxyhexanoyl-[acyl-carrier protein] <=> trans-Hex-2-enoyl-[acp]. (3R)-3-Hydroxyhexanoyl-[acyl-carrier protein] <=> trans-Hex-2-enoyl-[acp] + H2O (R04954, EC 4.2.1.59). Catalysed by 3-hydroxyacyl-[acyl-carrier protein] dehydratase / trans-2-decenoyl-[acyl-carrier protein] isomerase: C0557_08415; 3-hydroxyacyl-[acyl-carrier-protein] dehydratase: fabZ.
(8) trans-Hex-2-enoyl-[acp] <=> Hexanoyl-[acp]. Hexanoyl-[acp] + NAD+ <=> trans-Hex-2-enoyl-[acp] + NADH + H+ (R04955, EC 1.3.1.9). Catalysed by enoyl-[acyl-carrier protein] reductase I: C0557_13035; enoyl-[acyl-carrier protein] reductase / trans-2-enoyl-CoA reductase (NAD+): C0557_25975. Alternatively: Hexanoyl-[acp] + NADP+ <=> trans-Hex-2-enoyl-[acp] + NADPH + H+ (R04956, EC 1.3.1.10). Catalysed by enoyl-[acyl-carrier protein] reductase I: C0557_13035.
(9) Hexanoyl-[acp] + Malonyl-[acyl-carrier protein] <=> 3-Oxooctanoyl-[acp]. Hexanoyl-[acp] + Malonyl-[acyl-carrier protein] <=> 3-Oxooctanoyl-[acp] + CO2 + Acyl-carrier protein (R04957, EC 2.3.1.179, 2.3.1.41). Catalysed by 3-oxoacyl-[acyl-carrier-protein] synthase I: C0557_17570; 3-oxoacyl-[acyl-carrier-protein] synthase II: fabF, C0557_04440.
(10) 3-Oxooctanoyl-[acp] <=> (3R)-3-Hydroxyoctanoyl-[acyl-carrier protein]. (3R)-3-Hydroxyoctanoyl-[acyl-carrier protein] + NADP+ <=> 3-Oxooctanoyl-[acp] + NADPH + H+ (R04536, EC 1.1.1.100). Catalysed by 3-oxoacyl-[acyl-carrier protein] reductase: C0557_04425, C0557_06440, C0557_08740, C0557_09230, C0557_21525.
(11) (3R)-3-Hydroxyoctanoyl-[acyl-carrier protein] <=> trans-Oct-2-enoyl-[acp]. (3R)-3-Hydroxyoctanoyl-[acyl-carrier protein] <=> trans-Oct-2-enoyl-[acp] + H2O (R04537, EC 4.2.1.59). Catalysed by 3-hydroxyacyl-[acyl-carrier protein] dehydratase / trans-2-decenoyl-[acyl-carrier protein] isomerase: C0557_08415; 3-hydroxyacyl-[acyl-carrier-protein] dehydratase: fabZ.
(12) trans-Oct-2-enoyl-[acp] <=> Octanoyl-[acp]. Octanoyl-[acp] + NAD+ <=> trans-Oct-2-enoyl-[acp] + NADH + H+ (R04958, EC 1.3.1.9). Catalysed by enoyl-[acyl-carrier protein] reductase I: C0557_13035; enoyl-[acyl-carrier protein] reductase / trans-2-enoyl-CoA reductase (NAD+): C0557_25975. Alternatively: Octanoyl-[acp] + NADP+ <=> trans-Oct-2-enoyl-[acp] + NADPH + H+ (R04959, EC 1.3.1.10). Catalysed by enoyl-[acyl-carrier protein] reductase I: C0557_13035.
(13) Octanoyl-[acp] + Malonyl-[acyl-carrier protein] <=> 3-Oxodecanoyl-[acp]. Octanoyl-[acp] + Malonyl-[acyl-carrier protein] <=> 3-Oxodecanoyl-[acp] + CO2 + Acyl-carrier protein (R04960, EC 2.3.1.179, 2.3.1.41). Catalysed by 3-oxoacyl-[acyl-carrier-protein] synthase I: C0557_17570; 3-oxoacyl-[acyl-carrier-protein] synthase II: fabF, C0557_04440.
(14) 3-Oxodecanoyl-[acp] <=> (3R)-3-Hydroxydecanoyl-[acyl-carrier protein]. (3R)-3-Hydroxydecanoyl-[acyl-carrier protein] + NADP+ <=> 3-Oxodecanoyl-[acp] + NADPH (R04534, EC 1.1.1.100). Catalysed by 3-oxoacyl-[acyl-carrier protein] reductase: C0557_04425, C0557_06440, C0557_08740, C0557_09230, C0557_21525.
(15) (3R)-3-Hydroxydecanoyl-[acyl-carrier protein] <=> trans-Dec-2-enoyl-[acp]. (3R)-3-Hydroxydecanoyl-[acyl-carrier protein] <=> trans-Dec-2-enoyl-[acp] + H2O (R04535, EC 4.2.1.59). Catalysed by 3-hydroxyacyl-[acyl-carrier protein] dehydratase / trans-2-decenoyl-[acyl-carrier protein] isomerase: C0557_08415; 3-hydroxyacyl-[acyl-carrier-protein] dehydratase: fabZ.
(16) trans-Dec-2-enoyl-[acp] <=> Decanoyl-[acp]. Decanoyl-[acp] + NAD+ <=> trans-Dec-2-enoyl-[acp] + NADH + H+ (R04961, EC 1.3.1.9). Catalysed by enoyl-[acyl-carrier protein] reductase I: C0557_13035; enoyl-[acyl-carrier protein] reductase / trans-2-enoyl-CoA reductase (NAD+): C0557_25975. Alternatively: Decanoyl-[acp] + NADP+ <=> trans-Dec-2-enoyl-[acp] + NADPH + H+ (R04962, EC 1.3.1.10). Catalysed by enoyl-[acyl-carrier protein] reductase I: C0557_13035.
(17) Decanoyl-[acp] + Malonyl-[acyl-carrier protein] <=> 3-Oxododecanoyl-[acp]. Decanoyl-[acp] + Malonyl-[acyl-carrier protein] <=> 3-Oxododecanoyl-[acp] + CO2 + Acyl-carrier protein (R04963, EC 2.3.1.179, 2.3.1.41). Catalysed by 3-oxoacyl-[acyl-carrier-protein] synthase I: C0557_17570; 3-oxoacyl-[acyl-carrier-protein] synthase II: fabF, C0557_04440.
(18) 3-Oxododecanoyl-[acp] <=> (3R)-3-Hydroxydodecanoyl-[acyl-carrier protein]. (3R)-3-Hydroxydodecanoyl-[acyl-carrier protein] + NADP+ <=> 3-Oxododecanoyl-[acp] + NADPH + H+ (R04964, EC 1.1.1.100). Catalysed by 3-oxoacyl-[acyl-carrier protein] reductase: C0557_04425, C0557_06440, C0557_08740, C0557_09230, C0557_21525.
(19) (3R)-3-Hydroxydodecanoyl-[acyl-carrier protein] <=> trans-Dodec-2-enoyl-[acp]. (3R)-3-Hydroxydodecanoyl-[acyl-carrier protein] <=> trans-Dodec-2-enoyl-[acp] + H2O (R04965, EC 4.2.1.59). Catalysed by 3-hydroxyacyl-[acyl-carrier protein] dehydratase / trans-2-decenoyl-[acyl-carrier protein] isomerase: C0557_08415; 3-hydroxyacyl-[acyl-carrier-protein] dehydratase: fabZ.
(20) trans-Dodec-2-enoyl-[acp] <=> Dodecanoyl-[acyl-carrier protein]. Dodecanoyl-[acyl-carrier protein] + NAD+ <=> trans-Dodec-2-enoyl-[acp] + NADH + H+ (R04724, EC 1.3.1.9). Catalysed by enoyl-[acyl-carrier protein] reductase I: C0557_13035; enoyl-[acyl-carrier protein] reductase / trans-2-enoyl-CoA reductase (NAD+): C0557_25975. Alternatively: Dodecanoyl-[acyl-carrier protein] + NADP+ <=> trans-Dodec-2-enoyl-[acp] + NADPH + H+ (R04725, EC 1.3.1.10). Catalysed by enoyl-[acyl-carrier protein] reductase I: C0557_13035.
(21) Dodecanoyl-[acyl-carrier protein] + Malonyl-[acyl-carrier protein] <=> 3-Oxotetradecanoyl-[acp]. Dodecanoyl-[acyl-carrier protein] + Malonyl-[acyl-carrier protein] <=> 3-Oxotetradecanoyl-[acp] + CO2 + Acyl-carrier protein (R04726, EC 2.3.1.179, 2.3.1.41). Catalysed by 3-oxoacyl-[acyl-carrier-protein] synthase I: C0557_17570; 3-oxoacyl-[acyl-carrier-protein] synthase II: fabF, C0557_04440.
(22) 3-Oxotetradecanoyl-[acp] <=> (3R)-3-Hydroxytetradecanoyl-[acyl-carrier protein]. (3R)-3-Hydroxytetradecanoyl-[acyl-carrier protein] + NADP+ <=> 3-Oxotetradecanoyl-[acp] + NADPH + H+ (R04566, EC 1.1.1.100). Catalysed by 3-oxoacyl-[acyl-carrier protein] reductase: C0557_04425, C0557_06440, C0557_08740, C0557_09230, C0557_21525.
(23) (3R)-3-Hydroxytetradecanoyl-[acyl-carrier protein] <=> trans-Tetradec-2-enoyl-[acp]. (3R)-3-Hydroxytetradecanoyl-[acyl-carrier protein] <=> trans-Tetradec-2-enoyl-[acp] + H2O (R04568, EC 4.2.1.59). Catalysed by 3-hydroxyacyl-[acyl-carrier protein] dehydratase / trans-2-decenoyl-[acyl-carrier protein] isomerase: C0557_08415; 3-hydroxyacyl-[acyl-carrier-protein] dehydratase: fabZ.
(24) trans-Tetradec-2-enoyl-[acp] <=> Tetradecanoyl-[acp]. Tetradecanoyl-[acp] + NAD+ <=> trans-Tetradec-2-enoyl-[acp] + NADH + H+ (R04966, EC 1.3.1.9). Catalysed by enoyl-[acyl-carrier protein] reductase I: C0557_13035; enoyl-[acyl-carrier protein] reductase / trans-2-enoyl-CoA reductase (NAD+): C0557_25975. Alternatively: Tetradecanoyl-[acp] + NADP+ <=> trans-Tetradec-2-enoyl-[acp] + NADPH + H+ (R04967, EC 1.3.1.10). Catalysed by enoyl-[acyl-carrier protein] reductase I: C0557_13035.
(25) Tetradecanoyl-[acp] + Malonyl-[acyl-carrier protein] <=> 3-Oxohexadecanoyl-[acp]. Tetradecanoyl-[acp] + Malonyl-[acyl-carrier protein] <=> 3-Oxohexadecanoyl-[acp] + CO2 + Acyl-carrier protein (R04968, EC 2.3.1.179, 2.3.1.41). Catalysed by 3-oxoacyl-[acyl-carrier-protein] synthase I: C0557_17570; 3-oxoacyl-[acyl-carrier-protein] synthase II: fabF, C0557_04440.
(26) 3-Oxohexadecanoyl-[acp] <=> (3R)-3-Hydroxypalmitoyl-[acyl-carrier protein]. (3R)-3-Hydroxypalmitoyl-[acyl-carrier protein] + NADP+ <=> 3-Oxohexadecanoyl-[acp] + NADPH + H+ (R04543, EC 1.1.1.100). Catalysed by 3-oxoacyl-[acyl-carrier protein] reductase: C0557_04425, C0557_06440, C0557_08740, C0557_09230, C0557_21525.
(27) (3R)-3-Hydroxypalmitoyl-[acyl-carrier protein] <=> trans-Hexadec-2-enoyl-[acp]. (3R)-3-Hydroxypalmitoyl-[acyl-carrier protein] <=> trans-Hexadec-2-enoyl-[acp] + H2O (R04544, EC 4.2.1.59). Catalysed by 3-hydroxyacyl-[acyl-carrier protein] dehydratase / trans-2-decenoyl-[acyl-carrier protein] isomerase: C0557_08415; 3-hydroxyacyl-[acyl-carrier-protein] dehydratase: fabZ.
(28) trans-Hexadec-2-enoyl-[acp] <=> Hexadecanoyl-[acp]. Hexadecanoyl-[acp] + NAD+ <=> trans-Hexadec-2-enoyl-[acp] + NADH + H+ (R04969, EC 1.3.1.9). Catalysed by enoyl-[acyl-carrier protein] reductase I: C0557_13035; enoyl-[acyl-carrier protein] reductase / trans-2-enoyl-CoA reductase (NAD+): C0557_25975. Alternatively: Hexadecanoyl-[acp] + NADP+ <=> trans-Hexadec-2-enoyl-[acp] + NADPH + H+ (R04970, EC 1.3.1.10). Catalysed by enoyl-[acyl-carrier protein] reductase I: C0557_13035.

[beta-Oxidation (module M00087, complete in this genome)]
(1) Palmitoyl-CoA <=> trans-Hexadec-2-enoyl-CoA. Palmitoyl-CoA + FAD <=> trans-Hexadec-2-enoyl-CoA + FADH2 (R01279, EC 1.3.99.-). Catalysed by acyl-CoA dehydrogenase: fadE (C0557_03895).
(2) trans-Hexadec-2-enoyl-CoA <=> (S)-3-Hydroxyhexadecanoyl-CoA. (S)-3-Hydroxyhexadecanoyl-CoA <=> trans-Hexadec-2-enoyl-CoA + H2O (R04738, EC 4.2.1.17). Catalysed by 3-hydroxyacyl-CoA dehydrogenase / enoyl-CoA hydratase / 3-hydroxybutyryl-CoA epimerase: fadJ (C0557_17620); 3-hydroxyacyl-CoA dehydrogenase / enoyl-CoA hydratase / 3-hydroxybutyryl-CoA epimerase / enoyl-CoA isomerase: fadB (C0557_27500).
(3) (S)-3-Hydroxyhexadecanoyl-CoA <=> 3-Oxopalmitoyl-CoA. (S)-3-Hydroxyhexadecanoyl-CoA + NAD+ <=> 3-Oxopalmitoyl-CoA + NADH + H+ (R04737, EC 1.1.1.35). Catalysed by 3-hydroxyacyl-CoA dehydrogenase / enoyl-CoA hydratase / 3-hydroxybutyryl-CoA epimerase: fadJ; 3-hydroxyacyl-CoA dehydrogenase / enoyl-CoA hydratase / 3-hydroxybutyryl-CoA epimerase / enoyl-CoA isomerase: fadB.
(4) 3-Oxopalmitoyl-CoA <=> Tetradecanoyl-CoA + Acetyl-CoA. Tetradecanoyl-CoA + Acetyl-CoA <=> CoA + 3-Oxopalmitoyl-CoA (R03991, EC 2.3.1.16). Catalysed by acetyl-CoA acyltransferase: fadA (C0557_27495).
(5) Tetradecanoyl-CoA <=> trans-Tetradec-2-enoyl-CoA. Tetradecanoyl-CoA + FAD <=> trans-Tetradec-2-enoyl-CoA + FADH2 (R03990, EC 1.3.99.-). Catalysed by acyl-CoA dehydrogenase: fadE.
(6) trans-Tetradec-2-enoyl-CoA <=> (S)-3-Hydroxytetradecanoyl-CoA. (S)-3-Hydroxytetradecanoyl-CoA <=> trans-Tetradec-2-enoyl-CoA + H2O (R04740, EC 4.2.1.17). Catalysed by 3-hydroxyacyl-CoA dehydrogenase / enoyl-CoA hydratase / 3-hydroxybutyryl-CoA epimerase: fadJ; 3-hydroxyacyl-CoA dehydrogenase / enoyl-CoA hydratase / 3-hydroxybutyryl-CoA epimerase / enoyl-CoA isomerase: fadB.
(7) (S)-3-Hydroxytetradecanoyl-CoA <=> 3-Oxotetradecanoyl-CoA. (S)-3-Hydroxytetradecanoyl-CoA + NAD+ <=> 3-Oxotetradecanoyl-CoA + NADH (R04739, EC 1.1.1.35). Catalysed by 3-hydroxyacyl-CoA dehydrogenase / enoyl-CoA hydratase / 3-hydroxybutyryl-CoA epimerase: fadJ; 3-hydroxyacyl-CoA dehydrogenase / enoyl-CoA hydratase / 3-hydroxybutyryl-CoA epimerase / enoyl-CoA isomerase: fadB.
(8) 3-Oxotetradecanoyl-CoA <=> Lauroyl-CoA + Acetyl-CoA. Lauroyl-CoA + Acetyl-CoA <=> CoA + 3-Oxotetradecanoyl-CoA (R03858, EC 2.3.1.16). Catalysed by acetyl-CoA acyltransferase: fadA.
(9) Lauroyl-CoA <=> 2-trans-Dodecenoyl-CoA. Lauroyl-CoA + FAD <=> 2-trans-Dodecenoyl-CoA + FADH2 (R03857, EC 1.3.99.-). Catalysed by acyl-CoA dehydrogenase: fadE.
(10) 2-trans-Dodecenoyl-CoA <=> (S)-3-Hydroxydodecanoyl-CoA. (S)-3-Hydroxydodecanoyl-CoA <=> 2-trans-Dodecenoyl-CoA + H2O (R04170, EC 4.2.1.17). Catalysed by 3-hydroxyacyl-CoA dehydrogenase / enoyl-CoA hydratase / 3-hydroxybutyryl-CoA epimerase: fadJ; 3-hydroxyacyl-CoA dehydrogenase / enoyl-CoA hydratase / 3-hydroxybutyryl-CoA epimerase / enoyl-CoA isomerase: fadB.
(11) (S)-3-Hydroxydodecanoyl-CoA <=> 3-Oxododecanoyl-CoA. (S)-3-Hydroxydodecanoyl-CoA + NAD+ <=> 3-Oxododecanoyl-CoA + NADH + H+ (R04741, EC 1.1.1.35). Catalysed by 3-hydroxyacyl-CoA dehydrogenase / enoyl-CoA hydratase / 3-hydroxybutyryl-CoA epimerase: fadJ; 3-hydroxyacyl-CoA dehydrogenase / enoyl-CoA hydratase / 3-hydroxybutyryl-CoA epimerase / enoyl-CoA isomerase: fadB.
(12) 3-Oxododecanoyl-CoA <=> Decanoyl-CoA + Acetyl-CoA. Decanoyl-CoA + Acetyl-CoA <=> CoA + 3-Oxododecanoyl-CoA (R04742, EC 2.3.1.16). Catalysed by acetyl-CoA acyltransferase: fadA.
(13) Decanoyl-CoA <=> trans-Dec-2-enoyl-CoA. Decanoyl-CoA + FAD <=> trans-Dec-2-enoyl-CoA + FADH2 (R04754, EC 1.3.99.-). Catalysed by acyl-CoA dehydrogenase: fadE.
(14) trans-Dec-2-enoyl-CoA <=> (S)-Hydroxydecanoyl-CoA. (S)-Hydroxydecanoyl-CoA <=> trans-Dec-2-enoyl-CoA + H2O (R04744, EC 4.2.1.17). Catalysed by 3-hydroxyacyl-CoA dehydrogenase / enoyl-CoA hydratase / 3-hydroxybutyryl-CoA epimerase: fadJ; 3-hydroxyacyl-CoA dehydrogenase / enoyl-CoA hydratase / 3-hydroxybutyryl-CoA epimerase / enoyl-CoA isomerase: fadB.
(15) (S)-Hydroxydecanoyl-CoA <=> 3-Oxodecanoyl-CoA. Reaction R04743. No gene is listed for this step.
(16) 3-Oxodecanoyl-CoA <=> Octanoyl-CoA + Acetyl-CoA. Octanoyl-CoA + Acetyl-CoA <=> CoA + 3-Oxodecanoyl-CoA (R03778, EC 2.3.1.16). Catalysed by acetyl-CoA acyltransferase: fadA.
(17) Octanoyl-CoA <=> trans-Oct-2-enoyl-CoA. Octanoyl-CoA + FAD <=> trans-Oct-2-enoyl-CoA + FADH2 (R03777, EC 1.3.99.-). Catalysed by acyl-CoA dehydrogenase: fadE.
(18) trans-Oct-2-enoyl-CoA <=> (S)-3-Hydroxyoctanoyl-CoA. (S)-3-Hydroxyoctanoyl-CoA <=> trans-Oct-2-enoyl-CoA + H2O (R04746, EC 4.2.1.17). Catalysed by 3-hydroxyacyl-CoA dehydrogenase / enoyl-CoA hydratase / 3-hydroxybutyryl-CoA epimerase: fadJ; 3-hydroxyacyl-CoA dehydrogenase / enoyl-CoA hydratase / 3-hydroxybutyryl-CoA epimerase / enoyl-CoA isomerase: fadB.
(19) (S)-3-Hydroxyoctanoyl-CoA <=> 3-Oxooctanoyl-CoA. (S)-3-Hydroxyoctanoyl-CoA + NAD+ <=> 3-Oxooctanoyl-CoA + NADH + H+ (R04745, EC 1.1.1.35). Catalysed by 3-hydroxyacyl-CoA dehydrogenase / enoyl-CoA hydratase / 3-hydroxybutyryl-CoA epimerase: fadJ; 3-hydroxyacyl-CoA dehydrogenase / enoyl-CoA hydratase / 3-hydroxybutyryl-CoA epimerase / enoyl-CoA isomerase: fadB.
(20) 3-Oxooctanoyl-CoA <=> Hexanoyl-CoA + Acetyl-CoA. Hexanoyl-CoA + Acetyl-CoA <=> CoA + 3-Oxooctanoyl-CoA (R04747, EC 2.3.1.16). Catalysed by acetyl-CoA acyltransferase: fadA.
(21) Hexanoyl-CoA <=> trans-Hex-2-enoyl-CoA. Hexanoyl-CoA + FAD <=> trans-Hex-2-enoyl-CoA + FADH2 (R04751, EC 1.3.99.-). Catalysed by acyl-CoA dehydrogenase: fadE.
(22) trans-Hex-2-enoyl-CoA <=> (S)-Hydroxyhexanoyl-CoA. (S)-Hydroxyhexanoyl-CoA <=> trans-Hex-2-enoyl-CoA + H2O (R04749, EC 4.2.1.17). Catalysed by 3-hydroxyacyl-CoA dehydrogenase / enoyl-CoA hydratase / 3-hydroxybutyryl-CoA epimerase: fadJ; 3-hydroxyacyl-CoA dehydrogenase / enoyl-CoA hydratase / 3-hydroxybutyryl-CoA epimerase / enoyl-CoA isomerase: fadB.
(23) (S)-Hydroxyhexanoyl-CoA <=> 3-Oxohexanoyl-CoA. (S)-Hydroxyhexanoyl-CoA + NAD+ <=> 3-Oxohexanoyl-CoA + NADH + H+ (R04748, EC 1.1.1.35). Catalysed by 3-hydroxyacyl-CoA dehydrogenase / enoyl-CoA hydratase / 3-hydroxybutyryl-CoA epimerase: fadJ; 3-hydroxyacyl-CoA dehydrogenase / enoyl-CoA hydratase / 3-hydroxybutyryl-CoA epimerase / enoyl-CoA isomerase: fadB.
(24) 3-Oxohexanoyl-CoA <=> Butanoyl-CoA + Acetyl-CoA. Acetyl-CoA + Butanoyl-CoA <=> CoA + 3-Oxohexanoyl-CoA (R01177, EC 2.3.1.16, 2.3.1.9). Catalysed by acetyl-CoA C-acetyltransferase: C0557_15915, C0557_15935, C0557_21095, C0557_25965; acetyl-CoA acyltransferase: fadA.
(25) Butanoyl-CoA <=> Crotonoyl-CoA. Butanoyl-CoA + FAD <=> FADH2 + Crotonoyl-CoA (R01175, EC 1.3.99.-). Catalysed by acyl-CoA dehydrogenase: fadE.
(26) Crotonoyl-CoA <=> (S)-3-Hydroxybutanoyl-CoA. (S)-3-Hydroxybutanoyl-CoA <=> Crotonoyl-CoA + H2O (R03026, EC 4.2.1.17). Catalysed by 3-hydroxyacyl-CoA dehydrogenase / enoyl-CoA hydratase / 3-hydroxybutyryl-CoA epimerase: fadJ; 3-hydroxyacyl-CoA dehydrogenase / enoyl-CoA hydratase / 3-hydroxybutyryl-CoA epimerase / enoyl-CoA isomerase: fadB.
(27) (S)-3-Hydroxybutanoyl-CoA <=> Acetoacetyl-CoA. (S)-3-Hydroxybutanoyl-CoA + NAD+ <=> Acetoacetyl-CoA + NADH + H+ (R01975, EC 1.1.1.35). Catalysed by 3-hydroxyacyl-CoA dehydrogenase / enoyl-CoA hydratase / 3-hydroxybutyryl-CoA epimerase: fadJ; 3-hydroxyacyl-CoA dehydrogenase / enoyl-CoA hydratase / 3-hydroxybutyryl-CoA epimerase / enoyl-CoA isomerase: fadB.
(28) Acetoacetyl-CoA <=> Acetyl-CoA. 2 Acetyl-CoA <=> CoA + Acetoacetyl-CoA (R00238, EC 2.3.1.16, 2.3.1.9). Catalysed by acetyl-CoA C-acetyltransferase: C0557_15915, C0557_15935, C0557_21095, C0557_25965; acetyl-CoA acyltransferase: fadA.

[Tetrahydrofolate biosynthesis, GTP => THF (module M00126, complete in this genome)]
(1) GTP <=> Formamidopyrimidine nucleoside triphosphate. GTP + H2O <=> Formamidopyrimidine nucleoside triphosphate (R00428, EC 3.5.4.16). Catalysed by GTP cyclohydrolase IA: C0557_16960.
(2) Formamidopyrimidine nucleoside triphosphate <=> 2,5-Diaminopyrimidine nucleoside triphosphate. Formamidopyrimidine nucleoside triphosphate + H2O <=> 2,5-Diaminopyrimidine nucleoside triphosphate + Formate (R05046, EC 3.5.4.16). Catalysed by GTP cyclohydrolase IA: C0557_16960.
(3) 2,5-Diaminopyrimidine nucleoside triphosphate <=> 2,5-Diamino-6-(5'-triphosphoryl-3',4'-trihydroxy-2'-oxopentyl)-amino-4-oxopyrimidine (R05048, EC 3.5.4.16). Catalysed by GTP cyclohydrolase IA: C0557_16960.
(4) 2,5-Diamino-6-(5'-triphosphoryl-3',4'-trihydroxy-2'-oxopentyl)-amino-4-oxopyrimidine <=> 7,8-Dihydroneopterin 3'-triphosphate. 7,8-Dihydroneopterin 3'-triphosphate + H2O <=> 2,5-Diamino-6-(5'-triphosphoryl-3',4'-trihydroxy-2'-oxopentyl)-amino-4-oxopyrimidine (R04639, EC 3.5.4.16). Catalysed by GTP cyclohydrolase IA: C0557_16960.
(5) 7,8-Dihydroneopterin 3'-triphosphate <=> Dihydroneopterin phosphate. 7,8-Dihydroneopterin 3'-triphosphate + H2O <=> Dihydroneopterin phosphate + Diphosphate (R04638, EC 3.6.1.67). Catalysed by dihydroneopterin triphosphate diphosphatase: C0557_14905.
(6) Dihydroneopterin phosphate <=> 7,8-Dihydroneopterin. Reaction R04621. No gene is listed for this step.
  Alternative to steps 5-6: 7,8-Dihydroneopterin 3'-triphosphate <=> 7,8-Dihydroneopterin. 7,8-Dihydroneopterin 3'-triphosphate + 3 H2O <=> 7,8-Dihydroneopterin + 3 Orthophosphate (R04620, EC 3.1.3.1). Catalysed by alkaline phosphatase: C0557_04805.
(7) 7,8-Dihydroneopterin <=> 6-(Hydroxymethyl)-7,8-dihydropterin. 7,8-Dihydroneopterin <=> Glycolaldehyde + 6-(Hydroxymethyl)-7,8-dihydropterin (R03504, EC 4.1.2.25). Catalysed by 7,8-dihydroneopterin aldolase/epimerase/oxygenase: folB (C0557_22950).
(8) 6-(Hydroxymethyl)-7,8-dihydropterin <=> 6-Hydroxymethyl-7,8-dihydropterin diphosphate. ATP + 6-(Hydroxymethyl)-7,8-dihydropterin <=> AMP + 6-Hydroxymethyl-7,8-dihydropterin diphosphate (R03503, EC 2.7.6.3). Catalysed by 2-amino-4-hydroxy-6-hydroxymethyldihydropteridine diphosphokinase: C0557_03330.
(9) From the product of step 7: 6-(Hydroxymethyl)-7,8-dihydropterin <=> Dihydropteroate. 6-(Hydroxymethyl)-7,8-dihydropterin + 4-Aminobenzoate <=> Dihydropteroate + H2O (R03066, EC 2.5.1.15). Catalysed by dihydropteroate synthase: C0557_23440.
(10) From the product of step 8: 6-Hydroxymethyl-7,8-dihydropterin diphosphate <=> Dihydropteroate. 6-Hydroxymethyl-7,8-dihydropterin diphosphate + 4-Aminobenzoate <=> Diphosphate + Dihydropteroate (R03067, EC 2.5.1.15). Catalysed by dihydropteroate synthase: C0557_23440.
(11) Dihydropteroate <=> Dihydrofolate. ATP + Dihydropteroate + L-Glutamate <=> ADP + Orthophosphate + Dihydrofolate (R02237, EC 6.3.2.12, 6.3.2.17). Catalysed by dihydrofolate synthase / folylpolyglutamate synthase: C0557_17525.
(12) Dihydrofolate <=> Tetrahydrofolate. Tetrahydrofolate + NAD+ <=> Dihydrofolate + NADH + H+ (R00936, EC 1.5.1.3). Catalysed by dihydrofolate reductase: C0557_02905. Alternatively: Tetrahydrofolate + NADP+ <=> Dihydrofolate + NADPH + H+ (R00939, EC 1.5.1.3). Catalysed by dihydrofolate reductase: C0557_02905.

[Citrate cycle (TCA cycle, Krebs cycle) (module M00009, complete in this genome)]
(1) Acetyl-CoA + Oxaloacetate <=> Citrate. Citrate + CoA <=> Acetyl-CoA + H2O + Oxaloacetate (R00351, EC 2.3.3.1, 2.3.3.5). Catalysed by citrate synthase: gltA (C0557_07090); 2-methylcitrate synthase: C0557_04470.
(2) Citrate <=> Isocitrate. Citrate <=> cis-Aconitate + H2O (R01325, EC 4.2.1.3). Catalysed by aconitate hydratase 2 / 2-methylisocitrate dehydratase: acnB (C0557_03255); aconitate hydratase A / 2-methylisocitrate dehydratase: acnA (C0557_13110). Then: Isocitrate <=> cis-Aconitate + H2O (R01900, EC 4.2.1.3). Catalysed by aconitate hydratase 2 / 2-methylisocitrate dehydratase: acnB; aconitate hydratase A / 2-methylisocitrate dehydratase: acnA. Alternatively: Citrate <=> Isocitrate (R01324, EC 4.2.1.3). Catalysed by aconitate hydratase 2 / 2-methylisocitrate dehydratase: acnB; aconitate hydratase A / 2-methylisocitrate dehydratase: acnA.
(3) Isocitrate <=> 2-Oxoglutarate. Isocitrate + NADP+ <=> Oxalosuccinate + NADPH + H+ (R01899, EC 1.1.1.42). Catalysed by isocitrate dehydrogenase: C0557_09505, C0557_09525. Then: Oxalosuccinate <=> 2-Oxoglutarate + CO2 (R00268, EC 1.1.1.42). Catalysed by isocitrate dehydrogenase: C0557_09505, C0557_09525. Alternatively: Isocitrate + NADP+ <=> 2-Oxoglutarate + CO2 + NADPH + H+ (R00267, EC 1.1.1.42). Catalysed by isocitrate dehydrogenase: C0557_09505, C0557_09525.
(4) 2-Oxoglutarate + Enzyme N6-(lipoyl)lysine => [Dihydrolipoyllysine-residue succinyltransferase] S-succinyldihydrolipoyllysine. 2-Oxoglutarate + Thiamin diphosphate <=> 3-Carboxy-1-hydroxypropyl-ThPP + CO2 (R00621, EC 1.2.4.2). Catalysed by 2-oxoglutarate dehydrogenase E1 component: C0557_07120. Then: 3-Carboxy-1-hydroxypropyl-ThPP + Enzyme N6-(lipoyl)lysine <=> [Dihydrolipoyllysine-residue succinyltransferase] S-succinyldihydrolipoyllysine + Thiamin diphosphate (R03316, EC 1.2.4.2). Catalysed by 2-oxoglutarate dehydrogenase E1 component: C0557_07120. Alternatively: 2-Oxoglutarate + Enzyme N6-(lipoyl)lysine <=> [Dihydrolipoyllysine-residue succinyltransferase] S-succinyldihydrolipoyllysine + CO2 (R01700, EC 1.2.4.2). Catalysed by 2-oxoglutarate dehydrogenase E1 component: C0557_07120.
(5) [Dihydrolipoyllysine-residue succinyltransferase] S-succinyldihydrolipoyllysine => Succinyl-CoA + Enzyme N6-(dihydrolipoyl)lysine. Succinyl-CoA + Enzyme N6-(dihydrolipoyl)lysine <=> CoA + [Dihydrolipoyllysine-residue succinyltransferase] S-succinyldihydrolipoyllysine (R02570, EC 2.3.1.61). Catalysed by 2-oxoglutarate dehydrogenase E2 component (dihydrolipoamide succinyltransferase): C0557_07125.
(6) Enzyme N6-(dihydrolipoyl)lysine <=> Enzyme N6-(lipoyl)lysine. Enzyme N6-(dihydrolipoyl)lysine + NAD+ <=> Enzyme N6-(lipoyl)lysine + NADH + H+ (R07618, EC 1.8.1.4). Catalysed by dihydrolipoyl dehydrogenase: lpdA (C0557_03240).
(7) Succinyl-CoA <=> Succinate. ATP + Succinate + CoA <=> ADP + Orthophosphate + Succinyl-CoA (R00405, EC 6.2.1.5). Catalysed by succinyl-CoA synthetase alpha subunit: C0557_07135; succinyl-CoA synthetase beta subunit: C0557_07130.
(8) Succinate <=> Fumarate. Quinone + Succinate <=> Hydroquinone + Fumarate (R02164, EC 1.3.5.1). Catalysed by succinate dehydrogenase flavoprotein subunit: C0557_07110; succinate dehydrogenase iron-sulfur subunit: sdhB (C0557_07115); succinate dehydrogenase cytochrome b subunit: sdhC (C0557_07100); succinate dehydrogenase membrane anchor subunit: sdhD (C0557_07105); succinate dehydrogenase flavoprotein subunit: C0557_01040; succinate dehydrogenase iron-sulfur subunit: C0557_01035; succinate dehydrogenase subunit C: C0557_01030; succinate dehydrogenase subunit D: C0557_01025.
(9) Fumarate <=> (S)-Malate. (S)-Malate <=> Fumarate + H2O (R01082, EC 4.2.1.2). Catalysed by fumarate hydratase D: C0557_09935; fumarate hydratase, class I: C0557_10750, C0557_14265; fumarate hydratase, class II: fumC (C0557_10755).
(10) (S)-Malate <=> Oxaloacetate. (S)-Malate + NAD+ <=> Oxaloacetate + NADH + H+ (R00342, EC 1.1.1.37). Catalysed by malate dehydrogenase: C0557_23670. Alternatively: (S)-Malate + Quinone <=> Oxaloacetate + Hydroquinone (R00361, EC 1.1.5.4). Catalysed by malate dehydrogenase (quinone): mqo (C0557_14225), mqo (C0557_17125).

[De novo purine biosynthesis, PRPP + glutamine => IMP (module M00048, complete in this genome)]
(1) 5-Phospho-alpha-D-ribose 1-diphosphate + L-Glutamine <=> 5-Phosphoribosylamine. 5-Phosphoribosylamine + Diphosphate + L-Glutamate <=> L-Glutamine + 5-Phospho-alpha-D-ribose 1-diphosphate + H2O (R01072, EC 2.4.2.14). Catalysed by amidophosphoribosyltransferase: C0557_17510.
(2) 5-Phosphoribosylamine <=> 5'-Phosphoribosylglycinamide. ATP + 5-Phosphoribosylamine + Glycine <=> ADP + Orthophosphate + 5'-Phosphoribosylglycinamide (R04144, EC 6.3.4.13). Catalysed by phosphoribosylamine---glycine ligase: C0557_21980, C0557_27715.
(3) 5'-Phosphoribosylglycinamide <=> 5'-Phosphoribosyl-N-formylglycinamide. 10-Formyltetrahydrofolate + 5'-Phosphoribosylglycinamide <=> Tetrahydrofolate + 5'-Phosphoribosyl-N-formylglycinamide (R04325, EC 2.1.2.2). Catalysed by phosphoribosylglycinamide formyltransferase 1: C0557_18555. Alternatively: Formate + ATP + 5'-Phosphoribosylglycinamide <=> ADP + Orthophosphate + 5'-Phosphoribosyl-N-formylglycinamide (R06974, EC 6.3.1.21). Catalysed by phosphoribosylglycinamide formyltransferase 2: C0557_14820.
(4) 5'-Phosphoribosyl-N-formylglycinamide <=> 2-(Formamido)-N1-(5'-phosphoribosyl)acetamidine. ATP + 5'-Phosphoribosyl-N-formylglycinamide + L-Glutamine + H2O <=> ADP + Orthophosphate + 2-(Formamido)-N1-(5'-phosphoribosyl)acetamidine + L-Glutamate (R04463, EC 6.3.5.3). Catalysed by phosphoribosylformylglycinamidine synthase: C0557_18850.
(5) 2-(Formamido)-N1-(5'-phosphoribosyl)acetamidine <=> Aminoimidazole ribotide. ATP + 2-(Formamido)-N1-(5'-phosphoribosyl)acetamidine <=> ADP + Orthophosphate + Aminoimidazole ribotide (R04208, EC 6.3.3.1). Catalysed by phosphoribosylformylglycinamidine cyclo-ligase: C0557_18550.
(6) Aminoimidazole ribotide <=> 5-Carboxyamino-1-(5-phospho-D-ribosyl)imidazole. ATP + Aminoimidazole ribotide + HCO3- <=> ADP + Orthophosphate + 5-Carboxyamino-1-(5-phospho-D-ribosyl)imidazole (R07404, EC 6.3.4.18). Catalysed by 5-(carboxyamino)imidazole ribonucleotide synthase: C0557_05815.
(7) 5-Carboxyamino-1-(5-phospho-D-ribosyl)imidazole <=> 1-(5-Phospho-D-ribosyl)-5-amino-4-imidazolecarboxylate (R07405, EC 5.4.99.18). Catalysed by 5-(carboxyamino)imidazole ribonucleotide mutase: purE (C0557_05820).
(8) 1-(5-Phospho-D-ribosyl)-5-amino-4-imidazolecarboxylate <=> 1-(5'-Phosphoribosyl)-5-amino-4-(N-succinocarboxamide)-imidazole. ATP + 1-(5-Phospho-D-ribosyl)-5-amino-4-imidazolecarboxylate + L-Aspartate <=> ADP + Orthophosphate + 1-(5'-Phosphoribosyl)-5-amino-4-(N-succinocarboxamide)-imidazole (R04591, EC 6.3.2.6). Catalysed by phosphoribosylaminoimidazole-succinocarboxamide synthase: C0557_18435.
(9) 1-(5'-Phosphoribosyl)-5-amino-4-(N-succinocarboxamide)-imidazole <=> 1-(5'-Phosphoribosyl)-5-amino-4-imidazolecarboxamide. 1-(5'-Phosphoribosyl)-5-amino-4-(N-succinocarboxamide)-imidazole <=> Fumarate + 1-(5'-Phosphoribosyl)-5-amino-4-imidazolecarboxamide (R04559, EC 4.3.2.2). Catalysed by adenylosuccinate lyase: C0557_09480.
(10) 1-(5'-Phosphoribosyl)-5-amino-4-imidazolecarboxamide <=> 1-(5'-Phosphoribosyl)-5-formamido-4-imidazolecarboxamide. 10-Formyltetrahydrofolate + 1-(5'-Phosphoribosyl)-5-amino-4-imidazolecarboxamide <=> Tetrahydrofolate + 1-(5'-Phosphoribosyl)-5-formamido-4-imidazolecarboxamide (R04560, EC 2.1.2.3). Catalysed by phosphoribosylaminoimidazolecarboxamide formyltransferase / IMP cyclohydrolase: purH (C0557_27720).
(11) 1-(5'-Phosphoribosyl)-5-formamido-4-imidazolecarboxamide <=> IMP. IMP + H2O <=> 1-(5'-Phosphoribosyl)-5-formamido-4-imidazolecarboxamide (R01127, EC 3.5.4.10). Catalysed by phosphoribosylaminoimidazolecarboxamide formyltransferase / IMP cyclohydrolase: purH.

[Pentose phosphate pathway (Pentose phosphate cycle) (module M00004, complete in this genome)]
(1) beta-D-Glucose 6-phosphate <=> D-Glucono-1,5-lactone 6-phosphate. beta-D-Glucose 6-phosphate + NADP+ <=> D-Glucono-1,5-lactone 6-phosphate + NADPH + H+ (R02736, EC 1.1.1.363, 1.1.1.49). Catalysed by glucose-6-phosphate 1-dehydrogenase: zwf (C0557_14835). Alternatively: beta-D-Glucose 6-phosphate + NAD+ <=> D-Glucono-1,5-lactone 6-phosphate + NADH + H+ (R10907, EC 1.1.1.363). Catalysed by glucose-6-phosphate 1-dehydrogenase: zwf.
(2) D-Glucono-1,5-lactone 6-phosphate <=> 6-Phospho-D-gluconate. D-Glucono-1,5-lactone 6-phosphate + H2O <=> 6-Phospho-D-gluconate (R02035, EC 3.1.1.31). Catalysed by 6-phosphogluconolactonase: C0557_01490, C0557_07325.
(3) 6-Phospho-D-gluconate <=> D-Ribulose 5-phosphate. 6-Phospho-D-gluconate + NADP+ <=> D-Ribulose 5-phosphate + CO2 + NADPH + H+ (R01528, EC 1.1.1.44). Catalysed by 6-phosphogluconate dehydrogenase: C0557_16375. Alternatively: 6-Phospho-D-gluconate + NAD+ <=> D-Ribulose 5-phosphate + CO2 + NADH + H+ (R10221, EC 1.1.1.343). Catalysed by 6-phosphogluconate dehydrogenase: C0557_16375.
(4) D-Ribulose 5-phosphate <=> D-Xylulose 5-phosphate (R01529, EC 5.1.3.1). Catalysed by ribulose-phosphate 3-epimerase: C0557_24335.
(5) From the product of step 3: D-Ribulose 5-phosphate <=> D-Ribose 5-phosphate. D-Ribose 5-phosphate <=> D-Ribulose 5-phosphate (R01056, EC 5.3.1.6). Catalysed by ribose 5-phosphate isomerase A: C0557_21590; ribose 5-phosphate isomerase B: rpiB (C0557_00640), rpiB (C0557_09400).
